# Mismatch repair - Undibacterium sp. YM2
KEGG pathway uny03430
Organism: Undibacterium sp. YM2 (Prokaryotes > Bacteria > Betaproteobacteria > Undibacterium)
Derived from the reference map by orthology, which does not show that the pathway is active here.
Only part of this genome's gene assignments is listed here.
Class: Genetic Information Processing > Replication and repair

[Genes]
sbcB (UNDYM_0451): exodeoxyribonuclease I [K01141; EC 3.1.11.1]
ligA (UNDYM_2540): DNA ligase (NAD+) [K01972; EC 6.5.1.2]
dnaE (UNDYM_3364): DNA polymerase III subunit alpha [K02337; EC 2.7.7.7]
dnaN (UNDYM_0002): DNA polymerase III subunit beta [K02338; EC 2.7.7.7]
holA (UNDYM_0879): DNA polymerase III subunit delta [K02340; EC 2.7.7.7]
holB (UNDYM_2459): DNA polymerase III subunit delta' [K02341; EC 2.7.7.7]
dnaQ (UNDYM_2847): DNA polymerase III subunit epsilon [K02342; EC 2.7.7.7]
dnaX (UNDYM_2181): DNA polymerase III subunit gamma/tau [K02343; EC 2.7.7.7]
mutS (UNDYM_2410): DNA mismatch repair protein MutS [K03555]
mutL (UNDYM_1115): DNA mismatch repair protein MutL [K03572]
xseA (UNDYM_1534): exodeoxyribonuclease VII large subunit [K03601; EC 3.1.11.6]
xseB (UNDYM_4715): exodeoxyribonuclease VII small subunit [K03602; EC 3.1.11.6]
recJ (UNDYM_2428): single-stranded-DNA-specific exonuclease [K07462; EC 3.1.-.-]
